One subsystem of EMBL GEMs Leuconostoc mesenteroides subsp mesenteroides ATCC 8293, a genome-scale metabolic model of Leuconostoc mesenteroides subsp mesenteroides ATCC 8293: 6 reactions and 3 genes.
The model file names no subsystems; reactions are grouped by the subsystem or pathway that their identifiers have in BiGG, VMH, KEGG or MetaCyc, so a group may be only a fragment of its pathway.

reaction | equation | compartment | EC | gene rule | PMID
R R  butanediol dehydrogenase | NAD+ + R R 2 3 Butanediol <=> H+ + NADH + R Acetoin | cytosol | 1.1.1.4 | WP_011679674.1 | -
Acetoin dehydrogenase | NAD+ + R Acetoin => H+ + NADH + Diacetyl | cytosol | 1.1.1.303 | WP_010290041.1 | -
Acetoin dehydrogenase | NADP+ + R Acetoin => H+ + NADPH + Diacetyl | cytosol | - | WP_010290041.1 | -
Butyrate kinase | ATP + Butyrate (n-C4:0) => ADP + Butanoyl phosphate | cytosol | 2.7.2.7 | - | -
Phosphate butyryltransferase | Butanoyl-CoA + Phosphate <=> CoA + Butanoyl phosphate | cytosol | 2.3.1.19 | WP_011680147.1 | -
HCO3 equilibration reaction | CO2 + H2O <=> H+ + Bicarbonate | cytosol | 4.2.1.1 | none (spontaneous) | -

Genes: WP_010290041.1, WP_011679674.1, WP_011680147.1

Subsystem: Butanoate metabolism